Propanoate metabolism - Lysinibacillus sp. CD3-6
KEGG pathway lyc00640
Organism: Lysinibacillus sp. CD3-6 (Prokaryotes > Bacteria > Bacilli > Lysinibacillus)
Projected from a reference pathway through KEGG orthologs, so not all of it need apply to this organism.
Class: Metabolism > Carbohydrate metabolism

[Propanoyl-CoA metabolism, propanoyl-CoA => succinyl-CoA (module M00741, partly present)]
1) Propanoyl-CoA => (S)-Methylmalonyl-CoA. ATP + Propanoyl-CoA + HCO3- <=> ADP + Orthophosphate + (S)-Methylmalonyl-CoA (R01859, EC 6.4.1.3). Catalysed by propionyl-CoA carboxylase beta subunit: FH508_0014665.
2) (S)-Methylmalonyl-CoA <=> (R)-Methylmalonyl-CoA. (R)-Methylmalonyl-CoA <=> (S)-Methylmalonyl-CoA (R02765, EC 5.1.99.1). Catalysed by methylmalonyl-CoA/ethylmalonyl-CoA epimerase: mce (FH508_0014670).
3) (R)-Methylmalonyl-CoA <=> Succinyl-CoA (R00833, EC 5.4.99.2). Catalysed by methylmalonyl-CoA mutase: scpA (FH508_0014695), FH508_0014700.

[Further reactions]
  Propanoyl-CoA <=> Propenoyl-CoA. Electron-transferring flavoprotein + Propanoyl-CoA <=> Reduced electron-transferring flavoprotein + Propenoyl-CoA (R04432, EC 1.3.8.1). Catalysed by butyryl-CoA dehydrogenase: FH508_0002560.
  3-Oxopropanoate => Acetyl-CoA. 3-Oxopropanoate + CoA + NAD+ <=> Acetyl-CoA + CO2 + NADH + H+ (R00705, EC 1.2.1.18, 1.2.1.27). Catalysed by malonate-semialdehyde dehydrogenase (acetylating) / methylmalonate-semialdehyde dehydrogenase: FH508_0002220, FH508_0004315, FH508_0008080.
  3-Oxopropanoate => Acetyl-CoA. 3-Oxopropanoate + CoA + NADP+ <=> Acetyl-CoA + CO2 + NADPH + H+ (R00706, EC 1.2.1.18). Catalysed by malonate-semialdehyde dehydrogenase (acetylating) / methylmalonate-semialdehyde dehydrogenase: FH508_0002220, FH508_0004315, FH508_0008080.
  Oxaloacetate + Propanoyl-CoA <=> 2-Methylcitrate. 2-Methylcitrate + CoA <=> Propanoyl-CoA + Oxaloacetate + H2O (R00931, EC 2.3.3.5). Catalysed by 2-methylcitrate synthase: citZ (FH508_0017980).
  (Z)-But-2-ene-1,2,3-tricarboxylate <=> (2S,3R)-3-Hydroxybutane-1,2,3-tricarboxylate. (2S,3R)-3-Hydroxybutane-1,2,3-tricarboxylate <=> (Z)-But-2-ene-1,2,3-tricarboxylate + H2O (R04425, EC 4.2.1.99). Catalysed by aconitate hydratase A / 2-methylisocitrate dehydratase: acnA (FH508_0011175).
  (2S,3R)-3-Hydroxybutane-1,2,3-tricarboxylate <=> Succinate. (2S,3R)-3-Hydroxybutane-1,2,3-tricarboxylate <=> Pyruvate + Succinate (R00409, EC 4.1.3.30). Catalysed by isocitrate/methylisocitrate lyase: aceA (FH508_0000635).
  Propanoyl-CoA <=> Propionyladenylate. Propionyladenylate + CoA <=> AMP + Propanoyl-CoA (R00926, EC 6.2.1.1). Catalysed by acetyl-CoA synthetase: FH508_0018080, acsA (FH508_0018195), FH508_0022780.
  Propionyladenylate <=> Propanoate. ATP + Propanoate <=> Diphosphate + Propionyladenylate (R01354, EC 6.2.1.1). Catalysed by acetyl-CoA synthetase: FH508_0018080, acsA, FH508_0022780.
  Propanoate <=> Propanoyl-CoA. ATP + Propanoate + CoA <=> ADP + Orthophosphate + Propanoyl-CoA (R00920, EC 6.2.1.13). Catalysed by acetate---CoA ligase (ADP-forming): FH508_0011745.
  Propanoyl phosphate <=> Propanoyl-CoA. Propanoyl-CoA + Orthophosphate <=> Propanoyl phosphate + CoA (R00921, EC 2.3.1.8). Catalysed by putative phosphotransacetylase: FH508_0008880, FH508_0008885.
  Thiamin diphosphate + 2-Oxobutanoate => 2-(alpha-Hydroxypropyl)thiamine diphosphate. 2-Oxobutanoate + Thiamin diphosphate <=> 2-(alpha-Hydroxypropyl)thiamine diphosphate + CO2 (R10996, EC 1.2.4.4). Catalysed by 2-oxoisovalerate dehydrogenase E1 component subunit alpha: FH508_0014715; 2-oxoisovalerate dehydrogenase E1 component subunit beta: FH508_0014710.
  2-(alpha-Hydroxypropyl)thiamine diphosphate + Enzyme N6-(lipoyl)lysine <=> Enzyme N6-(S-propyldihydrolipoyl)lysine + Thiamin diphosphate (R10997, EC 1.2.4.4). Catalysed by 2-oxoisovalerate dehydrogenase E1 component subunit alpha: FH508_0014715; 2-oxoisovalerate dehydrogenase E1 component subunit beta: FH508_0014710.
  Enzyme N6-(S-propyldihydrolipoyl)lysine => Enzyme N6-(dihydrolipoyl)lysine + Propanoyl-CoA. Propanoyl-CoA + Enzyme N6-(dihydrolipoyl)lysine <=> CoA + Enzyme N6-(S-propyldihydrolipoyl)lysine (R10998, EC 2.3.1.168). Catalysed by 2-oxoisovalerate dehydrogenase E2 component (dihydrolipoyl transacylase): FH508_0014705.
  Enzyme N6-(dihydrolipoyl)lysine => Enzyme N6-(lipoyl)lysine. Enzyme N6-(dihydrolipoyl)lysine + NAD+ <=> Enzyme N6-(lipoyl)lysine + NADH + H+ (R07618, EC 1.8.1.4). Catalysed by dihydrolipoyl dehydrogenase: lpdA (FH508_0003835), lpdA (FH508_0004600), lpdA (FH508_0014720).
  Propenoyl-CoA => Propanoyl-CoA. Propanoyl-CoA + NADP+ <=> Propenoyl-CoA + NADPH + H+ (R00919, EC 1.3.1.-). Catalysed by acrylyl-CoA reductase (NADPH): FH508_0004520.
  Acetyl-CoA => Malonyl-CoA. ATP + Acetyl-CoA + HCO3- <=> ADP + Orthophosphate + Malonyl-CoA (R00742, EC 6.4.1.2). Catalysed by acetyl-CoA carboxylase, biotin carboxylase subunit: FH508_0002115, accC (FH508_0014960); acetyl-CoA carboxylase carboxyl transferase subunit alpha: FH508_0018005; acetyl-CoA carboxylase carboxyl transferase subunit beta: accD (FH508_0011575), accD (FH508_0018010); acetyl-CoA carboxylase biotin carboxyl carrier protein: FH508_0002120, accB (FH508_0014965).
  (S)-Methylmalonate semialdehyde => Propanoyl-CoA. (S)-Methylmalonate semialdehyde + CoA + NAD+ <=> Propanoyl-CoA + CO2 + NADH + H+ (R00935, EC 1.2.1.27). Catalysed by malonate-semialdehyde dehydrogenase (acetylating) / methylmalonate-semialdehyde dehydrogenase: FH508_0002220, FH508_0004315, FH508_0008080.
  Succinate <=> Succinyl-CoA. ATP + Succinate + CoA <=> ADP + Orthophosphate + Succinyl-CoA (R00405, EC 6.2.1.5). Catalysed by succinyl-CoA synthetase alpha subunit: sucD (FH508_0005410); succinyl-CoA synthetase beta subunit: sucC (FH508_0005405).
  Glycerone phosphate => Methylglyoxal. Glycerone phosphate <=> Methylglyoxal + Orthophosphate (R01016, EC 4.2.3.3). Catalysed by methylglyoxal synthase: mgsA (FH508_0007995).
  (S)-Lactaldehyde <=> Methylglyoxal. (S)-Lactaldehyde + NADP+ <=> Methylglyoxal + NADPH + H+ (R02260, EC 1.1.1.283). Catalysed by methylglyoxal/glyoxal reductase: FH508_0000480, FH508_0017125, FH508_0020350.

[Compounds on the reference map, across all species]
Acetyl-CoA; Oxaloacetate; Succinate; Thiamin diphosphate; Malonyl-CoA; Succinyl-CoA; beta-Alanine; Propanoyl-CoA; 2-Oxobutanoate; Glycerone phosphate; Propanoate; (S)-Lactate; 3-Oxopropanoate; (S)-Lactaldehyde; Propanal; Acrylic acid; Methylglyoxal; Propane-1,2-diol; (S)-Methylmalonyl-CoA; Propynoate; Lactoyl-CoA; Propenoyl-CoA; 3-Hydroxypropanoate; (R)-Methylmalonyl-CoA; Methylmalonate; 2-Methylcitrate; beta-Alanyl-CoA; Propanoyl phosphate; (Z)-But-2-ene-1,2,3-tricarboxylate; (2S,3R)-3-Hydroxybutane-1,2,3-tricarboxylate; Hydroxyacetone; 3-Hydroxypropionyl-CoA; Propane-1-ol; Propionyladenylate; 2-Hydroxybutanoic acid; 3-Oxopropionyl-CoA; (S)-Methylmalonate semialdehyde; Enzyme N6-(lipoyl)lysine; Enzyme N6-(dihydrolipoyl)lysine; 2-(alpha-Hydroxypropyl)thiamine diphosphate; Enzyme N6-(S-propyldihydrolipoyl)lysine; 2-Methyl-trans-aconitate

[Related pathways]
  Glycolysis / Gluconeogenesis; Citrate cycle (TCA cycle); Glycine, serine and threonine metabolism; Cysteine and methionine metabolism; Valine, leucine and isoleucine degradation; beta-Alanine metabolism; Pyruvate metabolism; C5-Branched dibasic acid metabolism; Pantothenate and CoA biosynthesis
